One subsystem of Nostoc-punctiforme (paromita98/RECONSTRUCTION-OF-GENOME-SCALE-METABOLIC-MODEL), a genome-scale metabolic model of Nostoc punctiforme: 9 reactions and 3 genes.

- ATP + L-Glutamate <-> ADP + L-Glutamyl 5-phosphate in the cytosol. ATP:L-glutamate 5-phosphotransferase (EC 2.7.2.11), encoded by NC_010628_1_412927_414012.
- H+ + NADPH + L-Glutamyl 5-phosphate -> Phosphate + NADP + L-Glutamate5-semialdehyde in the cytosol. L-glutamate-5-semialdehyde:NADP+ 5-oxidoreductase (phosphorylating) (EC 1.2.1.41), encoded by NC_010628_1_352555_351392 or NC_010628_1_7987664_7986456.
- L-Glutamate5-semialdehyde -> H2O + H+ + 1-Pyrroline-5-carboxylate in the cytosol. L-glutamate 5-semialdehyde dehydratase (spontaneous), no gene assigned.
- 2 H+ + NADH + 1-Pyrroline-5-carboxylate -> NAD + L-Proline in the cytosol. L-Proline:NAD+ 5-oxidoreductase (EC 1.5.1.2), no gene assigned.
- L-Proline + Ubiquinone-8 -> H+ + 1-Pyrroline-5-carboxylate + Ubiquinol-8 in the cytosol. proline oxidase (EC 1.5.1.2), no gene assigned.
- 2 H+ + NADPH + 1-Pyrroline-5-carboxylate -> NADP + L-Proline in the cytosol. L-Proline:NADP+ 5-oxidoreductase (EC 1.5.1.2), no gene assigned.
- NAD + trans-4-Hydroxy-L-proline -> 2 H+ + NADH + 3-Hydroxy-L-1-pyrroline-5-carboxylate in the cytosol. trans-4-Hydroxy-L-proline:NAD+ 5-oxidoreductase (EC 1.5.1.2), no gene assigned.
- NADP + trans-4-Hydroxy-L-proline -> 2 H+ + NADPH + 3-Hydroxy-L-1-pyrroline-5-carboxylate in the cytosol. trans-4-Hydroxy-L-proline:NADP+ 5-oxidoreductase (EC 1.5.1.2), no gene assigned.
- NADPH + L-Glutamyl 1-phosphate -> Phosphate + NADP + L-Glutamate1-semialdehyde in the cytosol. (S)-4-Amino-5-oxopentanoate:NADP+ 5-oxidoreductase (EC 1.2.1.41), encoded by NC_010628_1_352555_351392 or NC_010628_1_7987664_7986456.

Genes: NC_010628_1_412927_414012, NC_010628_1_352555_351392, NC_010628_1_7987664_7986456

Subsystem: L-proline biosynthesis I